Nicotinate and nicotinamide metabolism - Mycoplasmopsis bovis CQ-W70
KEGG pathway mbq00760
Organism: Mycoplasmopsis bovis CQ-W70 (Prokaryotes > Bacteria > Mycoplasmatota > Mycoplasmopsis)
The steps and any description are KEGG's general ones. This genome's genes are matched to them by orthology.
Only part of this genome's gene assignments is listed here.
Class: Metabolism > Metabolism of cofactors and vitamins

## Reactions
Nicotinate D-ribonucleotide <=> Deamino-NAD+. ATP + Nicotinate D-ribonucleotide <=> Diphosphate + Deamino-NAD+ (R03005, EC 2.7.7.18). Catalysed by nicotinate-nucleotide adenylyltransferase: nadD (K668_00385).
Deamino-NAD+ => NAD+. ATP + Deamino-NAD+ + Ammonia <=> AMP + Diphosphate + NAD+ (R00189, EC 6.3.1.5). Catalysed by NAD+ synthase: K668_03545.
Nicotinamide D-ribonucleotide <=> NAD+. ATP + Nicotinamide D-ribonucleotide <=> Diphosphate + NAD+ (R00137, EC 2.7.7.18). Catalysed by nicotinate-nucleotide adenylyltransferase: nadD.
